Thiamine metabolism in Escherichia sp. 4_1_40B
Subsystem of AGORA 1.03 Escherichia sp. 4_1_40B, a genome-scale metabolic model of Escherichia sp. 4_1_40B. It holds 9 reactions and 10 genes.

1. 4-amino-5-hydroxymethyl-2-methylpyrimidine synthetase (AHMMPS)
   5-amino-1-(5-phospho-D-ribosyl)imidazole + H2O -> 4-Amino-5-hydroxymethyl-2-methylpyrimidine + glycolaldehyde + 0.5 O2 + phosphate  (cytosol)
   Genes: 457401.3.peg.4737

2. hydroxymethylpyrimidine kinase (ATP) (HMPK1), EC 2.7.1.49
   4-Amino-5-hydroxymethyl-2-methylpyrimidine + ATP -> 4-Amino-2-methyl-5-phosphomethylpyrimidine + ADP + H+  (cytosol)
   Genes: 457401.3.peg.2051

3. phosphomethylpyrimidine kinase (PMPK), EC 2.7.4.7
   4-Amino-2-methyl-5-phosphomethylpyrimidine + ATP -> 2-Methyl-4-amino-5-hydroxymethylpyrimidine diphosphate + ADP  (cytosol)
   Genes: 457401.3.peg.2051

4. thiamine-phosphate diphosphorylase (TMPPP), EC 2.5.1.3
   2-Methyl-4-amino-5-hydroxymethylpyrimidine diphosphate + 4-Methyl-5-(2-phosphoethyl)-thiazole + H+ -> Diphosphate + Thiamin monophosphate  (cytosol)
   Genes: 457401.3.peg.4736

5. thiamine-phosphate kinase (TMPK), EC 2.7.4.16
   ATP + Thiamin monophosphate -> ADP + Thiamine diphosphate  (cytosol)
   Genes: 457401.3.peg.2250

6. 4-amino-2-methyl-5-phosphomethylpyrimidine synthetase (AMPMS2)
   5-amino-1-(5-phospho-D-ribosyl)imidazole + H2O + NAD+ -> 4-Amino-2-methyl-5-phosphomethylpyrimidine + 2 Formate + 3 H+ + NADH  (cytosol)
   Genes: 457401.3.peg.4737

7. hydroxyethylthiazole kinase (HETZK), EC 2.7.1.50
   4-Methyl-5-(2-hydroxyethyl)-thiazole + ATP -> 4-Methyl-5-(2-phosphoethyl)-thiazole + ADP + H+  (cytosol)
   Genes: 457401.3.peg.2050

8. thiazole phosphate synthesis (THZPSN)
   ATP + L-cysteine + 1-deoxy-D-xylulose 5-phosphate + L-tyrosine -> 4-Hydroxy-benzyl alcohol + 4-Methyl-5-(2-phosphoethyl)-thiazole + L-alanine + AMP + CO2 + H2O + H+ + Diphosphate  (cytosol)
   Genes: 457401.3.peg.4732 and 457401.3.peg.4733 and 457401.3.peg.4734 and 457401.3.peg.4735

9. thiamine kinase (TMK), EC 2.7.1.89
   ATP + Thiamin -> ADP + H+ + Thiamin monophosphate  (cytosol)
   Genes: 457401.3.peg.1085